ferulate and sinapate biosynthesis in Isoalcanivorax pacificus
Subsystem of Alcanivorax-pacificus (paromita98/RECONSTRUCTION-OF-GENOME-SCALE-METABOLIC-MODEL), a genome-scale metabolic model of Isoalcanivorax pacificus. It holds 4 reactions and 1 gene.

reaction | equation | compartment | EC | gene rule | PMID
rxn03970_c0: Coniferyl aldehyde:NAD oxidoreductase | H2O + NAD + Ferulaldehyde -> 2 H+ + NADH + Ferulate | cytosol | 1.2.1.68 | NZ_CP004387_1_122227_120842 | -
rxn03971_c0: Coniferyl aldehyde:NADP oxidoreductase | H2O + NADP + Ferulaldehyde -> 2 H+ + NADPH + Ferulate | cytosol | 1.2.1.68 | NZ_CP004387_1_122227_120842 | -
rxn05142_c0: sinapoyl aldehyde:NAD oxidoreductase | H2O + NAD + Sinapaldehyde -> 2 H+ + NADH + Sinapate | cytosol | 1.2.1.68 | NZ_CP004387_1_122227_120842 | -
rxn05143_c0: sinapoyl aldehyde:NADP oxidoreductase | H2O + NADP + Sinapaldehyde <-> 2 H+ + NADPH + Sinapate | cytosol | 1.2.1.68 | NZ_CP004387_1_122227_120842 | -